A KEGG organism pathway
Organism: Stutzerimonas stutzeri DSM 4166 (Prokaryotes > Bacteria > other Gammaproteobacteria > Stutzerimonas)
Genes are placed on KEGG's reference pathway by orthology. The organism may not use every step.

Reaction sequence 1:
(1) Starch => D-Glucose 1-phosphate. Starch + Orthophosphate <=> Amylose + D-Glucose 1-phosphate (R02111, EC 2.4.1.1). Catalysed by glycogen phosphorylase: glgP (PSTAA_0376), PSTAA_1957; 4-alpha-glucanotransferase: malQ (PSTAA_2170); pullulanase: PSTAA_3129.
(2) D-Glucose 1-phosphate <=> D-Glucose 6-phosphate (R08639, EC 5.4.2.2). Catalysed by phosphoglucomutase: pgm (PSTAA_4304); phosphomannomutase / phosphoglucomutase: PSTAA_0523.

Reaction sequence 2 (genes listed for only part of it):
(1) D-Glucose 1-phosphate => ADP-glucose. Reaction R00948. No gene is listed for this step.
(2) ADP-glucose => Amylose. ADP-glucose + Amylose <=> ADP + Amylose (R02421, EC 2.4.1.21). Catalysed by starch synthase: glgA (PSTAA_2168).
(3) Amylose <=> Starch (R02110, EC 2.4.1.18). Catalysed by 1,4-alpha-glucan branching enzyme: glgB (PSTAA_2183).
(4) Starch => Maltodextrin. Starch + n H2O <=> (n+1) Maltodextrin (R11261, EC 3.2.1.68). Catalysed by isoamylase: glgX (PSTAA_2173).
(5) Maltodextrin <=> 1-alpha-D-[(1->4)-alpha-D-Glucosyl](n-1)-alpha-D-glucopyranoside (R01824, EC 5.4.99.15). Catalysed by (1->4)-alpha-D-glucan 1-alpha-D-glucosylmutase: PSTAA_2171.
(6) 1-alpha-D-[(1->4)-alpha-D-Glucosyl](n-1)-alpha-D-glucopyranoside => alpha,alpha-Trehalose. 1-alpha-D-[(1->4)-alpha-D-Glucosyl](n-1)-alpha-D-glucopyranoside + H2O <=> alpha,alpha-Trehalose + Maltodextrin (R11256, EC 3.2.1.141). Catalysed by maltooligosyltrehalose trehalohydrolase: PSTAA_2169.

Further reactions:
- D-Glucose 1-phosphate => UDP-glucose. UTP + D-Glucose 1-phosphate <=> Diphosphate + UDP-glucose (R00289, EC 2.7.7.9). Catalysed by UTP--glucose-1-phosphate uridylyltransferase: galU (PSTAA_2143).
- D-Glucose => D-Glucose 6-phosphate. ATP + D-Glucose <=> ADP + D-Glucose 6-phosphate (R00299, EC 2.7.1.2). Catalysed by glucokinase: glk-1 (PSTAA_2551), glk-2 (PSTAA_3595).
- alpha,alpha-Trehalose => D-Glucose. alpha,alpha-Trehalose + H2O <=> 2 D-Glucose (R00010, EC 3.2.1.28). Catalysed by alpha,alpha-trehalase: treA (PSTAA_4019).
- D-Glucose 6-phosphate <=> D-Fructose 6-phosphate (R00771, EC 5.3.1.9). Catalysed by glucose-6-phosphate isomerase: pgi (PSTAA_3462).
- UDP-glucose + D-Glucose 6-phosphate => alpha,alpha'-Trehalose 6-phosphate. UDP-glucose + alpha-D-Glucose 6-phosphate <=> UDP + alpha,alpha'-Trehalose 6-phosphate (R02737, EC 2.4.1.15). Catalysed by trehalose 6-phosphate synthase: PSTAA_3394.
- alpha,alpha'-Trehalose 6-phosphate => alpha,alpha-Trehalose. alpha,alpha'-Trehalose 6-phosphate + H2O <=> alpha,alpha-Trehalose + Orthophosphate (R02778, EC 3.1.3.12). Catalysed by trehalose 6-phosphate phosphatase: PSTAA_3395.
- alpha-Maltose 1-phosphate => Amylose. alpha-Maltose 1-phosphate + Amylose(n) <=> Orthophosphate + Amylose(n+2) (R09994, EC 2.4.99.16). Catalysed by starch synthase (maltosyl-transferring): PSTAA_2185.
- Cellobiose => D-Glucose. Cellobiose + H2O <=> 2 D-Glucose (R00306, EC 3.2.1.21). Catalysed by beta-glucosidase: bglX (PSTAA_2848).
- Cellulose => Cellodextrin. Cellulose + H2O <=> Cellulose + Cellodextrin (R11307, EC 3.2.1.4). Catalysed by endoglucanase: PSTAA_1482, PSTAA_2601.
- Cellodextrin => Cellobiose + D-Glucose. Cellodextrin + (n-2) H2O <=> (n-2) D-Glucose + Cellobiose (R02887, EC 3.2.1.21). Catalysed by beta-glucosidase: bglX.
- Cellodextrin <=> Cellobiose (R11308, EC 3.2.1.4). Catalysed by endoglucanase: PSTAA_1482, PSTAA_2601.
- Starch <=> Dextrin + Maltose (R02112, EC 3.2.1.1). Catalysed by alpha-amylase: malS (PSTAA_3583); maltose alpha-D-glucosyltransferase / alpha-amylase: PSTAA_0543, PSTAA_2184.
- Maltose => D-Glucose. Maltose + H2O <=> 2 D-Glucose (R00028, EC 3.2.1.20). Catalysed by alpha-glucosidase: PSTAA_0544, PSTAA_3575.
- Maltose <=> alpha,alpha-Trehalose (R01557, EC 5.4.99.16). Catalysed by maltose alpha-D-glucosyltransferase / alpha-amylase: PSTAA_0543, PSTAA_2184.
- Maltose => D-Glucose + Amylose. Amylose + n D-Glucose <=> n Maltose (R05196, EC 2.4.1.25). Catalysed by 4-alpha-glucanotransferase: malQ.
- Maltodextrin => Maltose. Maltodextrin + H2O <=> Maltose (R11262, EC 3.2.1.1). Catalysed by alpha-amylase: malS; maltose alpha-D-glucosyltransferase / alpha-amylase: PSTAA_0543, PSTAA_2184.
- Sucrose => D-Glucose + D-Fructose. Sucrose + H2O <=> D-Fructose + D-Glucose (R00801, EC 3.2.1.20). Catalysed by alpha-glucosidase: PSTAA_0544, PSTAA_3575.
- D-Fructose => D-Fructose 6-phosphate. ATP + D-Fructose <=> ADP + D-Fructose 6-phosphate (R00760, EC 2.7.1.4). Catalysed by fructokinase: mtlZ (PSTAA_2218).
- UDP-glucose => Cellulose. UDP-glucose + Cellulose <=> UDP + Cellulose (R02889, EC 2.4.1.12). Catalysed by cellulose synthase (UDP-forming): bcsA (PSTAA_0332).
- beta-D-Glucoside => D-Glucose. beta-D-Glucoside + H2O <=> D-Glucose + ROH (R03527, EC 3.2.1.21). Catalysed by beta-glucosidase: bglX.

Compounds on the reference map, across all species:
UDP-glucose; D-Glucose; D-Fructose 6-phosphate; Sucrose; D-Glucose 6-phosphate; D-Fructose; D-Glucose 1-phosphate; Cellobiose; Maltose; Isomaltose; Starch; Dextran; GDP-glucose; ADP-glucose; CDP-glucose; beta-D-Glucose 1-phosphate; alpha,alpha'-Trehalose 6-phosphate; Amylose; Dextrin; Cellulose; beta-D-Glucoside; 1,3-beta-D-Glucan; Cyclomaltodextrin; alpha,alpha-Trehalose; alpha-D-Glucose 1,6-bisphosphate; Levanbiose; Cellodextrin; Maltodextrin; Sucrose 6'-phosphate; Maltose 6'-phosphate; (2,1-beta-D-Fructosyl)n; 6-Phospho-beta-D-glucosyl-(1,4)-D-glucose; 3-Ketosucrose; Levan; 1-alpha-D-[(1->4)-alpha-D-Glucosyl](n-1)-alpha-D-glucopyranoside; Sucrose 6-phosphate; alpha-Maltose 1-phosphate

This pathway is Starch and sucrose metabolism - Stutzerimonas stutzeri DSM 4166.
KEGG pathway psr00500
Class: Metabolism > Carbohydrate metabolism

Modules complete in this genome:
- Glycogen degradation, glycogen => glucose-6P (M00855)

Related pathways:
- Glycolysis / Gluconeogenesis; Mycolic acid biosynthesis; Amino sugar and nucleotide sugar metabolism
